AGORA2 Escherichia coli O104 H4 str 11 03943: Galactose metabolism
Organism: Escherichia coli O104 H4 str 11 03943
17 reactions and 23 genes.

reaction | equation | compartment | EC | gene rule | PMID
galactose-6-phosphate isomerase | 6-Phospho-D-galactose <-> D-Tagatose 6-phosphate | cytosol | 5.3.1.26 | BAE63_RS13205 or WP_000151732.1 | -
Galactitol-1-phosphate dehydrogenase | Galactitol 1-phosphate + NAD+ <-> H+ + NADH + D-Tagatose 6-phosphate | cytosol | 1.1.1.251 | (WP_000844245.1 or BAE63_RS24490) or (WP_000844245.1 or BAE63_RS24490) | -
galactonate dehydratase | D-Galactonate -> 2-Dehydro-3-deoxy-D-galactonate + H2O | cytosol | 4.2.1.6 | BAE63_RS07425 or BAE63_RS07425 | -
2-dehydro-3-deoxygalactonokinase | 2-Dehydro-3-deoxy-D-galactonate + ATP -> 2-Dehydro-3-deoxy-D-galactonate 6-phosphate + ADP + H+ | cytosol | 2.7.1.58 | BAE63_RS07435 | -
2-dehydro-3-deoxy-6-phosphogalactonate aldolase | 2-Dehydro-3-deoxy-D-galactonate 6-phosphate <-> Glyceraldehyde 3-phosphate + Pyruvate | cytosol | 4.1.2.21 | BAE63_RS07430 or BAE63_RS03715 | -
Tagatose-bisphosphate aldolase | D-Tagatose 1,6-biphosphate <-> Dihydroxyacetone phosphate + Glyceraldehyde 3-phosphate | cytosol | 4.1.2.40 | BAE63_RS04130 | -
galactitol-1-phosphate:NAD+ oxidoreductase | Galactitol 1-phosphate + NAD+ <-> L-Tagatose 6-phosphate + NADH | cytosol | - | WP_000844245.1 or BAE63_RS24490 | -
3-Ketolactose galactohydrolase | 3-Ketolactose + H2O <-> 3-Keto-beta-D-galactose + beta D-glucose | cytosol | - | BAE63_RS16685 | -
b-galactosidase | H2O + Lactose -> D-Galactose + D-glucose | cytosol | 3.2.1.23 | BAE63_RS16685 or BAE63_RS16685 | -
D-Galactose:NAD+ 1-oxidoreductase | D-Galactose + H+ + NADH <-> galactitol + NAD+ | cytosol | - | WP_001058807.1 | -
D-Galactose:NADP+ 1-Oxidoreductase | D-Galactose + H+ + NADPH <-> galactitol + NADP+ | cytosol | 1.1.1.21 | WP_001058807.1 | -
Galactokinase | ATP + D-Galactose -> ADP + D-galactopyranose 1-phosphate + H+ | cytosol | 2.7.1.6 | BAE63_RS18690 or WP_000053415.1 | -
Galactose-1-Phosphate Uridylyltransferase | D-galactopyranose 1-phosphate + H+ + UTP <-> Diphosphate + UDP-D-galactose(2-) | cytosol | 2.7.7.10, 2.7.7.64 | BAE63_RS18695 or WP_000191531.1 | -
UDPglucose 4-Epimerase | UDPglucose <-> UDP-D-galactose(2-) | cytosol | 5.1.3.2 | BAE63_RS24265 or WP_001265438.1 or BAE63_RS18700 | -
UDPglucose-Hexose-1-Phosphate Uridylyltransferase | D-galactopyranose 1-phosphate + UDPglucose <-> D-Glucose 1-phosphate + UDP-D-galactose(2-) | cytosol | 2.7.7.12 | - | -
UTP-Glucose-1-Phosphate Uridylyltransferase | D-Glucose 1-phosphate + H+ + UTP <-> Diphosphate + UDPglucose | cytosol | 2.7.7.9 | BAE63_RS09255 or BAE63_RS24260 or WP_000183060.1 or WP_000718995.1 | -
1,4-Lactone hydroxyacylhydrolase | 1,4-Lactone + H2O <-> 4-Hydroxyacid + H+ | cytosol | - | WP_000635545.1 | -